# Metabolic pathways - Halorubrum lacusprofundi (part 3 of 5)
KEGG pathway hla01100
Organism: Halorubrum lacusprofundi (Prokaryotes > Archaea > Methanobacteriota > Halorubrum)
The steps and any description are KEGG's general ones. This genome's genes are matched to them by orthology.

## Menaquinone biosynthesis, chorismate (+ polyprenyl-PP) => menaquinol (module M00116, partly present)
(1) Chorismate <=> Isochorismate (R01717, EC 5.4.4.2). Catalysed by menaquinone-specific isochorismate synthase: Hlac_1487.
(2) Isochorismate <=> 2-Succinyl-5-enolpyruvyl-6-hydroxy-3-cyclohexene-1-carboxylate. Isochorismate + 2-Oxoglutarate <=> 2-Succinyl-5-enolpyruvyl-6-hydroxy-3-cyclohexene-1-carboxylate + CO2 (R08165, EC 2.2.1.9). Catalysed by 2-succinyl-5-enolpyruvyl-6-hydroxy-3-cyclohexene-1-carboxylate synthase: Hlac_1290.
(3) 2-Succinyl-5-enolpyruvyl-6-hydroxy-3-cyclohexene-1-carboxylate <=> (1R,6R)-6-Hydroxy-2-succinylcyclohexa-2,4-diene-1-carboxylate. Reaction R08166. No gene is listed for this step.
(4) (1R,6R)-6-Hydroxy-2-succinylcyclohexa-2,4-diene-1-carboxylate <=> 2-Succinylbenzoate. 2-Succinylbenzoate + H2O <=> (1R,6R)-6-Hydroxy-2-succinylcyclohexa-2,4-diene-1-carboxylate (R04031, EC 4.2.1.113). Catalysed by o-succinylbenzoate synthase: Hlac_1174.
(5) 2-Succinylbenzoate <=> 2-Succinylbenzoyl-CoA. ATP + 2-Succinylbenzoate + CoA <=> AMP + Diphosphate + 2-Succinylbenzoyl-CoA (R04030, EC 6.2.1.26). Catalysed by o-succinylbenzoate---CoA ligase: Hlac_1497.
(6) 2-Succinylbenzoyl-CoA <=> 1,4-Dihydroxy-2-naphthoyl-CoA. 2-Succinylbenzoyl-CoA <=> 1,4-Dihydroxy-2-naphthoyl-CoA + H2O (R07263, EC 4.1.3.36). Catalysed by naphthoate synthase: Hlac_2150.
(7) 1,4-Dihydroxy-2-naphthoyl-CoA <=> 1,4-Dihydroxy-2-naphthoate. Reaction R07262. No gene is listed for this step.
(8) 1,4-Dihydroxy-2-naphthoate + all-trans-Polyprenyl diphosphate <=> Demethylmenaquinol. all-trans-Polyprenyl diphosphate + 1,4-Dihydroxy-2-naphthoate <=> Demethylmenaquinol + Diphosphate + CO2 (R10757, EC 2.5.1.74). Catalysed by 1,4-dihydroxy-2-naphthoate polyprenyltransferase: Hlac_1175.
(9) Demethylmenaquinol <=> Menaquinol. Reaction R09736. No gene is listed for this step.

## Cobalamin biosynthesis, cobyrinate a,c-diamide => cobalamin (module M00122, partly present)
(1) Cob(II)yrinate a,c diamide <=> Adenosyl cobyrinate a,c diamide. 2 ATP + 2 Cob(II)yrinate a,c diamide + [Reduced NADPH---hemoprotein reductase] <=> 2 Triphosphate + 2 Adenosyl cobyrinate a,c diamide + [Oxidized NADPH---hemoprotein reductase] (R12184, EC 2.5.1.17). Catalysed by cob(I)alamin adenosyltransferase: Hlac_2349; cob(I)alamin adenosyltransferase: Hlac_0237.
(2) Adenosyl cobyrinate a,c diamide <=> Adenosyl cobyrinate hexaamide. Adenosyl cobyrinate a,c diamide + 4 L-Glutamine + 4 ATP + 4 H2O <=> Adenosyl cobyrinate hexaamide + 4 L-Glutamate + 4 Orthophosphate + 4 ADP (R05225, EC 6.3.5.10). Catalysed by adenosylcobyric acid synthase: Hlac_0238.
(3) Adenosyl cobyrinate hexaamide <=> Adenosyl cobinamide. ATP + Adenosyl cobyrinate hexaamide + (R)-1-Aminopropan-2-ol <=> ADP + Orthophosphate + Adenosyl cobinamide (R07302, EC 6.3.1.10). Catalysed by adenosylcobinamide-phosphate synthase: Hlac_0232.
(4) Adenosyl cobinamide <=> Adenosyl cobinamide phosphate. Reaction R05221 or R06558. No gene is listed for this step.
Alternative to steps 3-4: Adenosyl cobyrinate hexaamide <=> Adenosyl cobinamide phosphate. Adenosyl cobyrinate hexaamide + D-1-Aminopropan-2-ol O-phosphate + ATP <=> Adenosyl cobinamide phosphate + ADP + Orthophosphate (R06529, EC 6.3.1.10). Catalysed by adenosylcobinamide-phosphate synthase: Hlac_0232.
(5) Adenosyl cobinamide phosphate <=> Adenosine-GDP-cobinamide. Adenosyl cobinamide phosphate + GTP <=> Adenosine-GDP-cobinamide + Diphosphate (R05222, EC 2.7.7.62). Catalysed by adenosylcobinamide-phosphate guanylyltransferase: Hlac_0234.
(6) New starting compound: Dimethylbenzimidazole <=> N1-(5-Phospho-alpha-D-ribosyl)-5,6-dimethylbenzimidazole. Reaction R04148. No gene is listed for this step.
(7) N1-(5-Phospho-alpha-D-ribosyl)-5,6-dimethylbenzimidazole <=> alpha-Ribazole. Reaction R04594. No gene is listed for this step.
(8) Adenosine-GDP-cobinamide + alpha-Ribazole <=> Cobamide coenzyme. Cobamide coenzyme + GMP <=> Adenosine-GDP-cobinamide + alpha-Ribazole (R05223, EC 2.7.8.26). Catalysed by adenosylcobinamide-GDP ribazoletransferase: Hlac_0233.

## Methylcitrate cycle (module M00982, partly present)
(1) Oxaloacetate + Propanoyl-CoA <=> 2-Methylcitrate. 2-Methylcitrate + CoA <=> Propanoyl-CoA + Oxaloacetate + H2O (R00931, EC 2.3.3.5). Catalysed by 2-methylcitrate synthase: Hlac_0723.
(2) 2-Methylcitrate <=> 2-Methyl-trans-aconitate. Reaction R11263. No gene is listed for this step.
(3) 2-Methyl-trans-aconitate <=> (Z)-But-2-ene-1,2,3-tricarboxylate. Reaction R11264. No gene is listed for this step.
(4) (Z)-But-2-ene-1,2,3-tricarboxylate <=> (2S,3R)-3-Hydroxybutane-1,2,3-tricarboxylate. (2S,3R)-3-Hydroxybutane-1,2,3-tricarboxylate <=> (Z)-But-2-ene-1,2,3-tricarboxylate + H2O (R04425, EC 4.2.1.99). Catalysed by aconitate hydratase A / 2-methylisocitrate dehydratase: Hlac_3040.
(5) (2S,3R)-3-Hydroxybutane-1,2,3-tricarboxylate <=> Succinate. (2S,3R)-3-Hydroxybutane-1,2,3-tricarboxylate <=> Pyruvate + Succinate (R00409, EC 4.1.3.30). Catalysed by isocitrate/methylisocitrate lyase: Hlac_2153.
(6) Succinate <=> Fumarate. Reaction R02164 (Hlac_1990, Hlac_1989, Hlac_1987, Hlac_1988), as in step 8 of module M00009.
(7) Fumarate <=> (S)-Malate. Reaction R01082 (Hlac_2205), as in step 9 of module M00009.
(8) (S)-Malate <=> Oxaloacetate. Reaction R00342 (Hlac_2649), as in step 10 of module M00009.

## Shikimate pathway, phosphoenolpyruvate + erythrose-4P => chorismate (module M00022, partly present)
(1) Phosphoenolpyruvate + D-Erythrose 4-phosphate <=> 2-Dehydro-3-deoxy-D-arabino-heptonate 7-phosphate. Reaction R01826. No gene is listed for this step.
(2) 2-Dehydro-3-deoxy-D-arabino-heptonate 7-phosphate <=> 3-Dehydroquinate. Reaction R03083. No gene is listed for this step.
(3) 3-Dehydroquinate <=> 3-Dehydroshikimate. 3-Dehydroquinate <=> 3-Dehydroshikimate + H2O (R03084, EC 4.2.1.10). Catalysed by 3-dehydroquinate dehydratase I: Hlac_0600.
(4) 3-Dehydroshikimate <=> Shikimate. Shikimate + NADP+ <=> 3-Dehydroshikimate + NADPH + H+ (R02413, EC 1.1.1.25). Catalysed by shikimate dehydrogenase: Hlac_0456.
(5) Shikimate <=> Shikimate 3-phosphate. ATP + Shikimate <=> ADP + Shikimate 3-phosphate (R02412, EC 2.7.1.71). Catalysed by shikimate kinase: Hlac_1876.
(6) Shikimate 3-phosphate <=> 5-O-(1-Carboxyvinyl)-3-phosphoshikimate. Phosphoenolpyruvate + Shikimate 3-phosphate <=> Orthophosphate + 5-O-(1-Carboxyvinyl)-3-phosphoshikimate (R03460, EC 2.5.1.19). Catalysed by 3-phosphoshikimate 1-carboxyvinyltransferase: Hlac_0687.
(7) 5-O-(1-Carboxyvinyl)-3-phosphoshikimate <=> Chorismate. 5-O-(1-Carboxyvinyl)-3-phosphoshikimate <=> Chorismate + Orthophosphate (R01714, EC 4.2.3.5). Catalysed by chorismate synthase: Hlac_1114.

## Riboflavin biosynthesis, fungi, GTP => riboflavin/FMN/FAD (module M00911, partly present)
(1) GTP <=> 2,5-Diamino-6-(5-phospho-D-ribosylamino)pyrimidin-4(3H)-one. Reaction R00425. No gene is listed for this step.
(2) 2,5-Diamino-6-(5-phospho-D-ribosylamino)pyrimidin-4(3H)-one => 2,5-Diamino-6-(5-phospho-D-ribitylamino)pyrimidin-4(3H)-one. 2,5-Diamino-6-(5-phospho-D-ribosylamino)pyrimidin-4(3H)-one + NADH + H+ <=> 2,5-Diamino-6-(5-phospho-D-ribitylamino)pyrimidin-4(3H)-one + NAD+ (R09375, EC 1.1.1.302). Catalysed by 2,5-diamino-6-(ribosylamino)-4(3H)-pyrimidinone 5'-phosphate reductase: Hlac_0451. Alternatively: 2,5-Diamino-6-(5-phospho-D-ribosylamino)pyrimidin-4(3H)-one + NADPH + H+ <=> 2,5-Diamino-6-(5-phospho-D-ribitylamino)pyrimidin-4(3H)-one + NADP+ (R09376, EC 1.1.1.302). Catalysed by 2,5-diamino-6-(ribosylamino)-4(3H)-pyrimidinone 5'-phosphate reductase: Hlac_0451.
(3) 2,5-Diamino-6-(5-phospho-D-ribitylamino)pyrimidin-4(3H)-one <=> 5-Amino-6-(5'-phospho-D-ribitylamino)uracil. Reaction R09377. No gene is listed for this step.
(4) 5-Amino-6-(5'-phospho-D-ribitylamino)uracil <=> 5-Amino-6-(1-D-ribitylamino)uracil. Reaction R07280. No gene is listed for this step.
(5) New starting compound: D-Ribulose 5-phosphate <=> L-3,4-Dihydroxybutan-2-one 4-phosphate. D-Ribulose 5-phosphate <=> L-3,4-Dihydroxybutan-2-one 4-phosphate + Formate (R07281, EC 4.1.99.12). Catalysed by 3,4-dihydroxy 2-butanone 4-phosphate synthase: Hlac_0354.
(6) 5-Amino-6-(1-D-ribitylamino)uracil + L-3,4-Dihydroxybutan-2-one 4-phosphate <=> 6,7-Dimethyl-8-(D-ribityl)lumazine. 5-Amino-6-(1-D-ribitylamino)uracil + L-3,4-Dihydroxybutan-2-one 4-phosphate <=> 6,7-Dimethyl-8-(D-ribityl)lumazine + 2 H2O + Orthophosphate (R04457, EC 2.5.1.78). Catalysed by 6,7-dimethyl-8-ribityllumazine synthase: Hlac_0831.
(7) 6,7-Dimethyl-8-(D-ribityl)lumazine <=> Riboflavin. 2 6,7-Dimethyl-8-(D-ribityl)lumazine <=> Riboflavin + 5-Amino-6-(1-D-ribitylamino)uracil (R00066, EC 2.5.1.9). Catalysed by riboflavin synthase: Hlac_0200.
(8) Riboflavin <=> FMN. Reaction R00549. No gene is listed for this step.
(9) FMN <=> FAD. ATP + FMN <=> Diphosphate + FAD (R00161, EC 2.7.7.2). Catalysed by FAD synthetase: Hlac_2406.

## Lysine biosynthesis, mediated by LysW, 2-aminoadipate => lysine (module M00031, partly present)
(1) L-2-Aminoadipate <=> LysW-gamma-L-alpha-aminoadipate. Reaction R09775. No gene is listed for this step.
(2) LysW-gamma-L-alpha-aminoadipate <=> LysW-gamma-L-alpha-aminoadipyl 6-phosphate. LysW-gamma-L-alpha-aminoadipate + ATP <=> LysW-gamma-L-alpha-aminoadipyl 6-phosphate + ADP (R09776, EC 2.7.2.17). Catalysed by [amino group carrier protein]-L-2-aminoadipate/L-glutamate 6-kinase: Hlac_2614.
(3) LysW-gamma-L-alpha-aminoadipyl 6-phosphate <=> LysW-gamma-L-alpha-aminoadipate 6-semialdehyde. LysW-gamma-L-alpha-aminoadipyl 6-phosphate + NADPH + H+ <=> LysW-gamma-L-alpha-aminoadipate 6-semialdehyde + NADP+ + Orthophosphate (R09777, EC 1.2.1.103). Catalysed by [amino group carrier protein]-6-phospho-L-2-aminoadipate/5-phospho-L-glutamate reductase: Hlac_2615.
(4) LysW-gamma-L-alpha-aminoadipate 6-semialdehyde <=> LysW-gamma-L-lysine. LysW-gamma-L-alpha-aminoadipate 6-semialdehyde + L-Glutamate <=> LysW-gamma-L-lysine + 2-Oxoglutarate (R09778, EC 2.6.1.118). Catalysed by [amino-group carrier protein]-gamma-(L-lysyl/L-ornithyl)-L-glutamate aminotransferase: Hlac_2613.
(5) LysW-gamma-L-lysine <=> L-Lysine. LysW-gamma-L-lysine + H2O <=> L-Lysine + alpha-Aminoadipate carrier protein LysW (R09779, EC 3.5.1.130). Catalysed by [amino group carrier protein]-lysine/ornithine hydrolase: Hlac_2612.

## Pyrimidine degradation, uracil => beta-alanine, thymine => 3-aminoisobutanoate (module M00046, partly present)
(1) Uracil <=> 5,6-Dihydrouracil. Reaction R00978 or R00977. No gene is listed for this step.
(2) 5,6-Dihydrouracil <=> 3-Ureidopropionate. 5,6-Dihydrouracil + H2O <=> 3-Ureidopropionate (R02269, EC 3.5.2.2). Catalysed by dihydropyrimidinase: Hlac_1099, Hlac_3269.
(3) 3-Ureidopropionate <=> beta-Alanine. 3-Ureidopropionate + H2O <=> beta-Alanine + CO2 + Ammonia (R00905, EC 3.5.1.6). Catalysed by beta-ureidopropionase / N-carbamoyl-L-amino-acid hydrolase: Hlac_1507, Hlac_3270.
(4) New starting compound: Thymine <=> (R)-5,6-Dihydrothymine. Reaction R01415 or R11026. No gene is listed for this step.
(5) (R)-5,6-Dihydrothymine <=> (R)-3-Ureidoisobutyrate. (R)-5,6-Dihydrothymine + H2O <=> (R)-3-Ureidoisobutyrate (R03055, EC 3.5.2.2). Catalysed by dihydropyrimidinase: Hlac_1099, Hlac_3269.
(6) (R)-3-Ureidoisobutyrate <=> (R)-3-Amino-2-methylpropanoate. (R)-3-Ureidoisobutyrate + H2O <=> (R)-3-Amino-2-methylpropanoate + CO2 + Ammonia (R04666, EC 3.5.1.6). Catalysed by beta-ureidopropionase / N-carbamoyl-L-amino-acid hydrolase: Hlac_1507, Hlac_3270.

## Guanine ribonucleotide biosynthesis, IMP => GDP,GTP (module M00050, partly present)
(1) IMP <=> Xanthosine 5'-phosphate. IMP + NAD+ + H2O <=> Xanthosine 5'-phosphate + NADH + H+ (R01130, EC 1.1.1.205). Catalysed by IMP dehydrogenase: Hlac_1209, Hlac_1766.
(2) Xanthosine 5'-phosphate <=> GMP. ATP + Xanthosine 5'-phosphate + Ammonia <=> AMP + Diphosphate + GMP (R01230, EC 6.3.5.2). Catalysed by GMP synthase (glutamine-hydrolysing): Hlac_0571, Hlac_0721, Hlac_2593. Alternatively: ATP + Xanthosine 5'-phosphate + L-Glutamine + H2O <=> AMP + Diphosphate + GMP + L-Glutamate (R01231, EC 6.3.5.2). Catalysed by GMP synthase (glutamine-hydrolysing): Hlac_0571, Hlac_0721, Hlac_2593.
(3) GMP <=> GDP. Reaction R00332. No gene is listed for this step.
(4) GDP <=> GTP. ATP + GDP <=> ADP + GTP (R00330, EC 2.7.4.6). Catalysed by nucleoside-diphosphate kinase: Hlac_1845.

## Leucine degradation, leucine => acetoacetate + acetyl-CoA (module M00036, partly present)
(1) L-Leucine <=> 4-Methyl-2-oxopentanoate. L-Leucine + 2-Oxoglutarate <=> 4-Methyl-2-oxopentanoate + L-Glutamate (R01090, EC 2.6.1.42). Catalysed by branched-chain amino acid aminotransferase: Hlac_0353, Hlac_0461.
(2) 4-Methyl-2-oxopentanoate + Enzyme N6-(lipoyl)lysine => [Dihydrolipoyllysine-residue (2-methylpropanoyl)transferase] S-(3-methylbutanoyl)dihydrolipoyllysine. Reaction R07601 then R07602. No gene is listed for this step.
(3) [Dihydrolipoyllysine-residue (2-methylpropanoyl)transferase] S-(3-methylbutanoyl)dihydrolipoyllysine <=> 3-Methylbutanoyl-CoA + Enzyme N6-(dihydrolipoyl)lysine. Reaction R04097. No gene is listed for this step.
(4) Enzyme N6-(dihydrolipoyl)lysine <=> Enzyme N6-(lipoyl)lysine. Reaction R07618 (Hlac_0142), as in step 6 of module M00009.
(5) From the product of step 3: 3-Methylbutanoyl-CoA <=> 3-Methylcrotonyl-CoA. 3-Methylbutanoyl-CoA + FAD <=> 3-Methylcrotonyl-CoA + FADH2 (R04095, EC 1.3.8.7). Catalysed by acyl-CoA dehydrogenase: Hlac_0221, Hlac_1318, Hlac_1498.
(6) 3-Methylcrotonyl-CoA <=> 3-Methylglutaconyl-CoA. Reaction R04138. No gene is listed for this step.
(7) 3-Methylglutaconyl-CoA <=> (S)-3-Hydroxy-3-methylglutaryl-CoA. Reaction R02085. No gene is listed for this step.
(8) (S)-3-Hydroxy-3-methylglutaryl-CoA <=> Acetoacetate. (S)-3-Hydroxy-3-methylglutaryl-CoA <=> Acetyl-CoA + Acetoacetate (R01360, EC 4.1.3.4). Catalysed by hydroxymethylglutaryl-CoA lyase: Hlac_1101.

## Thiamine biosynthesis, archaea, AIR (+ NAD+) => TMP/TPP (module M00896, partly present)
(1) Glycine + NAD+ <=> ADP-5-ethyl-4-methylthiazole-2-carboxylate. NAD+ + Glycine + Hydrogen sulfide <=> Nicotinamide + ADP-5-ethyl-4-methylthiazole-2-carboxylate + 3 H2O (R12026, EC 2.4.2.59). Catalysed by sulfide-dependent adenosine diphosphate thiazole synthase: Hlac_2980.
(2) ADP-5-ethyl-4-methylthiazole-2-carboxylate <=> 2-(2-Carboxy-4-methylthiazol-5-yl)ethyl phosphate. Reaction R10711. No gene is listed for this step.
(3) New starting compound: Aminoimidazole ribotide <=> 4-Amino-2-methyl-5-(phosphooxymethyl)pyrimidine. Reaction R03472. No gene is listed for this step.
(4) 4-Amino-2-methyl-5-(phosphooxymethyl)pyrimidine <=> 4-Amino-5-hydroxymethyl-2-methylpyrimidine diphosphate. ATP + 4-Amino-2-methyl-5-(phosphooxymethyl)pyrimidine <=> ADP + 4-Amino-5-hydroxymethyl-2-methylpyrimidine diphosphate (R04509, EC 2.7.4.7). Catalysed by hydroxymethylpyrimidine kinase / phosphomethylpyrimidine kinase / thiamine-phosphate diphosphorylase: Hlac_2988.
(5) 4-Amino-5-hydroxymethyl-2-methylpyrimidine diphosphate + 2-(2-Carboxy-4-methylthiazol-5-yl)ethyl phosphate <=> Thiamin monophosphate. 4-Amino-5-hydroxymethyl-2-methylpyrimidine diphosphate + 2-(2-Carboxy-4-methylthiazol-5-yl)ethyl phosphate <=> Thiamin monophosphate + Diphosphate + CO2 (R10712, EC 2.5.1.3). Catalysed by hydroxymethylpyrimidine kinase / phosphomethylpyrimidine kinase / thiamine-phosphate diphosphorylase: Hlac_2988.
(6) Thiamin monophosphate <=> Thiamin diphosphate. ATP + Thiamin monophosphate <=> ADP + Thiamin diphosphate (R00617, EC 2.7.4.16). Catalysed by thiamine-monophosphate kinase: Hlac_2151.

## Phenylalanine biosynthesis, chorismate => phenylpyruvate => phenylalanine (module M00024, partly present)
(1) Chorismate <=> Prephenate (R01715, EC 5.4.99.5). Catalysed by chorismate mutase: Hlac_1875.
(2) Prephenate <=> Phenylpyruvate. Prephenate <=> Phenylpyruvate + H2O + CO2 (R01373, EC 4.2.1.51). Catalysed by prephenate dehydratase: Hlac_0264.
(3) Phenylpyruvate <=> L-Phenylalanine. L-Phenylalanine + 2-Oxoglutarate <=> Phenylpyruvate + L-Glutamate (R00694, EC 2.6.1.1, 2.6.1.9). Catalysed by aspartate aminotransferase: Hlac_0832, Hlac_0930, Hlac_1393; histidinol-phosphate aminotransferase: Hlac_1344.

## Tyrosine biosynthesis, chorismate => HPP => tyrosine (module M00025, partly present)
(1) Chorismate <=> Prephenate. Reaction R01715 (Hlac_1875), as in step 1 of module M00024.
(2) Prephenate <=> 3-(4-Hydroxyphenyl)pyruvate. Prephenate + NAD+ <=> 3-(4-Hydroxyphenyl)pyruvate + CO2 + NADH + H+ (R01728, EC 1.3.1.12). Catalysed by prephenate dehydrogenase: Hlac_1779.
(3) 3-(4-Hydroxyphenyl)pyruvate <=> L-Tyrosine. L-Tyrosine + 2-Oxoglutarate <=> 3-(4-Hydroxyphenyl)pyruvate + L-Glutamate (R00734, EC 2.6.1.1, 2.6.1.9). Catalysed by aspartate aminotransferase: Hlac_0832, Hlac_0930, Hlac_1393; histidinol-phosphate aminotransferase: Hlac_1344.

## GABA (gamma-Aminobutyrate) shunt (module M00027, partly present)
(1) L-Glutamate <=> 4-Aminobutanoate. Reaction R00261. No gene is listed for this step.
(2) 4-Aminobutanoate <=> Succinate semialdehyde. 4-Aminobutanoate + 2-Oxoglutarate <=> Succinate semialdehyde + L-Glutamate (R01648, EC 2.6.1.19). Catalysed by 4-aminobutyrate aminotransferase: Hlac_1054, Hlac_2199.
(3) Succinate semialdehyde <=> Succinate. Succinate semialdehyde + NAD+ + H2O <=> Succinate + NADH + H+ (R00713, EC 1.2.1.16). Catalysed by succinate-semialdehyde dehydrogenase / glutarate-semialdehyde dehydrogenase: Hlac_1582. Alternatively: Succinate semialdehyde + NADP+ + H2O <=> Succinate + NADPH + H+ (R00714, EC 1.2.1.16, 1.2.1.79). Catalysed by succinate-semialdehyde dehydrogenase / glutarate-semialdehyde dehydrogenase: Hlac_1582.

## Non-phosphorylative Entner-Doudoroff pathway, gluconate/galactonate => glycerate (module M00309, partly present)
(1) D-Gluconic acid <=> 2-Dehydro-3-deoxy-D-gluconate. Reaction R01538 (Hlac_1300, Hlac_2579), as in step 1 of module M00308.
(2) 2-Dehydro-3-deoxy-D-gluconate <=> D-Glyceraldehyde + Pyruvate. Reaction R08570. No gene is listed for this step.
(3) New starting compound: D-Galactonate <=> 2-Dehydro-3-deoxy-D-galactonate. D-Galactonate <=> 2-Dehydro-3-deoxy-D-galactonate + H2O (R03033, EC 4.2.1.140, 4.2.1.6). Catalysed by galactonate dehydratase: Hlac_2866; gluconate/galactonate dehydratase: Hlac_1300, Hlac_2579.
(4) 2-Dehydro-3-deoxy-D-galactonate <=> D-Glyceraldehyde + Pyruvate. Reaction R10616. No gene is listed for this step.
(5) D-Glyceraldehyde <=> D-Glycerate. D-Glyceraldehyde + H2O + Oxidized ferredoxin <=> D-Glycerate + H+ + Reduced ferredoxin (R08571, EC 1.2.7.5). Catalysed by aldehyde:ferredoxin oxidoreductase: Hlac_1050, Hlac_1370, Hlac_1464.

## Pentose phosphate pathway, oxidative phase, glucose-6P => ribulose-5P (module M00006, partly present)
(1) beta-D-Glucose 6-phosphate <=> D-Glucono-1,5-lactone 6-phosphate. beta-D-Glucose 6-phosphate + NAD+ <=> D-Glucono-1,5-lactone 6-phosphate + NADH + H+ (R10907, EC 1.1.1.388). Catalysed by NAD+ dependent glucose-6-phosphate dehydrogenase: Hlac_0117, Hlac_2457.
(2) D-Glucono-1,5-lactone 6-phosphate <=> 6-Phospho-D-gluconate. Reaction R02035. No gene is listed for this step.
(3) 6-Phospho-D-gluconate <=> D-Ribulose 5-phosphate. 6-Phospho-D-gluconate + NADP+ <=> D-Ribulose 5-phosphate + CO2 + NADPH + H+ (R01528, EC 1.1.1.44). Catalysed by 6-phosphogluconate dehydrogenase: Hlac_1605. Alternatively: 6-Phospho-D-gluconate + NAD+ <=> D-Ribulose 5-phosphate + CO2 + NADH + H+ (R10221, EC 1.1.1.343). Catalysed by 6-phosphogluconate dehydrogenase: Hlac_1605.

## Thiamine salvage pathway, HMP/HET => TMP (module M00899, partly present)
(1) 5-(2-Hydroxyethyl)-4-methylthiazole <=> 4-Methyl-5-(2-phosphooxyethyl)thiazole. Reaction R04448. No gene is listed for this step.
(2) New starting compound: 4-Amino-5-hydroxymethyl-2-methylpyrimidine <=> 4-Amino-2-methyl-5-(phosphooxymethyl)pyrimidine. ATP + 4-Amino-5-hydroxymethyl-2-methylpyrimidine <=> ADP + 4-Amino-2-methyl-5-(phosphooxymethyl)pyrimidine (R03471, EC 2.7.1.49). Catalysed by hydroxymethylpyrimidine kinase / phosphomethylpyrimidine kinase / thiamine-phosphate diphosphorylase: Hlac_2988.
(3) 4-Amino-2-methyl-5-(phosphooxymethyl)pyrimidine <=> 4-Amino-5-hydroxymethyl-2-methylpyrimidine diphosphate. Reaction R04509 (Hlac_2988), as in step 4 of module M00896.
(4) 4-Amino-5-hydroxymethyl-2-methylpyrimidine diphosphate + 4-Methyl-5-(2-phosphooxyethyl)thiazole <=> Thiamin monophosphate. 4-Amino-5-hydroxymethyl-2-methylpyrimidine diphosphate + 4-Methyl-5-(2-phosphooxyethyl)thiazole <=> Diphosphate + Thiamin monophosphate (R03223, EC 2.5.1.3). Catalysed by hydroxymethylpyrimidine kinase / phosphomethylpyrimidine kinase / thiamine-phosphate diphosphorylase: Hlac_2988.

## UDP-GalNAc biosynthesis, Fru-6P => UDP-GalNAc (module M01002, partly present)
(1) D-Fructose 6-phosphate <=> D-Glucosamine 6-phosphate. Reaction R00768 (Hlac_1079), as in step 1 of module M00909.
(2) D-Glucosamine 6-phosphate <=> D-Galactosamine 6-phosphate. Reaction R12220. No gene is listed for this step.
(3) D-Galactosamine 6-phosphate <=> alpha-D-Galactosamine 1-phosphate. Reaction R12221. No gene is listed for this step.
(4) alpha-D-Galactosamine 1-phosphate <=> N-Acetyl-alpha-D-galactosamine 1-phosphate. Acetyl-CoA + alpha-D-Galactosamine 1-phosphate <=> CoA + N-Acetyl-alpha-D-galactosamine 1-phosphate (R12242, EC 2.3.1.276). Catalysed by UDP-N-acetylglucosamine diphosphorylase / glucose-1-phosphate thymidylyltransferase / UDP-N-acetylgalactosamine diphosphorylase / glucosamine-1-phosphate N-acetyltransferase / galactosamine-1-phosphate N-acetyltransferase: Hlac_1083, Hlac_2874.
(5) N-Acetyl-alpha-D-galactosamine 1-phosphate <=> UDP-N-acetyl-D-galactosamine. UTP + N-Acetyl-alpha-D-galactosamine 1-phosphate <=> Diphosphate + UDP-N-acetyl-D-galactosamine (R10183, EC 2.7.7.83). Catalysed by UDP-N-acetylglucosamine diphosphorylase / glucose-1-phosphate thymidylyltransferase / UDP-N-acetylgalactosamine diphosphorylase / glucosamine-1-phosphate N-acetyltransferase / galactosamine-1-phosphate N-acetyltransferase: Hlac_1083, Hlac_2874.

## Serine biosynthesis, glycerate-3P => serine (module M00020, partly present)
(1) 3-Phospho-D-glycerate <=> 3-Phosphonooxypyruvate. 3-Phospho-D-glycerate + NAD+ <=> 3-Phosphonooxypyruvate + NADH + H+ (R01513, EC 1.1.1.95). Catalysed by D-3-phosphoglycerate dehydrogenase / 2-oxoglutarate reductase: Hlac_0393, Hlac_2722.
(2) 3-Phosphonooxypyruvate <=> O-Phospho-L-serine. Reaction R04173. No gene is listed for this step.
(3) O-Phospho-L-serine <=> L-Serine. O-Phospho-L-serine + H2O <=> L-Serine + Orthophosphate (R00582, EC 3.1.3.3). Catalysed by phosphoserine phosphatase: Hlac_2730.

## Methionine degradation (module M00035, partly present)
(1) L-Methionine <=> S-Adenosyl-L-methionine. Orthophosphate + Diphosphate + S-Adenosyl-L-methionine <=> ATP + L-Methionine + H2O (R00177, EC 2.5.1.6). Catalysed by S-adenosylmethionine synthetase: Hlac_1394.
(2) S-Adenosyl-L-methionine <=> S-Adenosyl-L-homocysteine. Reaction R04858. No gene is listed for this step.
(3) S-Adenosyl-L-homocysteine <=> L-Homocysteine. S-Adenosyl-L-homocysteine + H2O <=> Adenosine + L-Homocysteine (R00192, EC 3.13.2.1). Catalysed by adenosylhomocysteinase: Hlac_0059.
(4) L-Serine + L-Homocysteine <=> L-Cystathionine. Reaction R01290. No gene is listed for this step.

## Polyamine biosynthesis, arginine => agmatine => putrescine => spermidine (module M00133, partly present)
(1) L-Arginine <=> Agmatine. L-Arginine <=> Agmatine + CO2 (R00566, EC 4.1.1.19). Catalysed by arginine decarboxylase: Hlac_2010.
(2) Agmatine <=> Putrescine. Agmatine + H2O <=> Putrescine + Urea (R01157, EC 3.5.3.11). Catalysed by agmatinase: Hlac_1577.
(3) New starting compound: S-Adenosyl-L-methionine <=> S-Adenosylmethioninamine. Reaction R00178. No gene is listed for this step.
(4) S-Adenosylmethioninamine + Putrescine <=> Spermidine. Reaction R01920. No gene is listed for this step.

## Lipoic acid biosynthesis, plants and bacteria, octanoyl-ACP => dihydrolipoyl-E2/H (module M00881, partly present)
(1) Octanoyl-[acp] <=> [Lipoyl-carrier protein E2]-N6-octanoyl-L-lysine. Reaction R12427. No gene is listed for this step.
(2) [Lipoyl-carrier protein E2]-N6-octanoyl-L-lysine <=> Enzyme N6-(dihydrolipoyl)lysine. [Lipoyl-carrier protein E2]-N6-octanoyl-L-lysine + [Fe-S] cluster scaffold protein carrying a [4Fe-4S]2+ cluster + 2 S-Adenosyl-L-methionine + 2 Reduced [2Fe-2S] ferredoxin + 8 H+ <=> Enzyme N6-(dihydrolipoyl)lysine + [Fe-S] cluster scaffold protein + 2 Hydrogen sulfide + 4 Fe2+ + 2 L-Methionine + 2 5'-Deoxyadenosine + 2 Oxidized [2Fe-2S] ferredoxin (R12423, EC 2.8.1.8). Catalysed by lipoyl synthase: Hlac_2099.
(3) From the substrate of step 1: Octanoyl-[acp] <=> [Glycine cleavage system H]-N6-octanoyl-L-lysine. Reaction R12428. No gene is listed for this step.
(4) [Glycine cleavage system H]-N6-octanoyl-L-lysine <=> Dihydrolipoylprotein. [Glycine cleavage system H]-N6-octanoyl-L-lysine + [Fe-S] cluster scaffold protein carrying a [4Fe-4S]2+ cluster + 2 S-Adenosyl-L-methionine + 2 Reduced [2Fe-2S] ferredoxin + 8 H+ <=> Dihydrolipoylprotein + [Fe-S] cluster scaffold protein + 2 Hydrogen sulfide + 4 Fe2+ + 2 L-Methionine + 2 5'-Deoxyadenosine + 2 Oxidized [2Fe-2S] ferredoxin (R12424, EC 2.8.1.8). Catalysed by lipoyl synthase: Hlac_2099.

## Zeaxanthin biosynthesis, lycopene => beta-carotene => zeaxanthin (module M01045, partly present)
(1) Lycopene <=> gamma-Carotene (R05341, EC 5.5.1.19). Catalysed by lycopene beta-cyclase: Hlac_2731.
(2) gamma-Carotene <=> beta-Carotene (R03824, EC 5.5.1.19). Catalysed by lycopene beta-cyclase: Hlac_2731.
(3) beta-Carotene => beta-Cryptoxanthin. Reaction R07558. No gene is listed for this step.
(4) beta-Cryptoxanthin => Zeaxanthin. Reaction R07559. No gene is listed for this step.

## Further reactions
Acetoacetyl-[acp] <=> (3R)-3-Hydroxybutanoyl-[acyl-carrier protein]. (3R)-3-Hydroxybutanoyl-[acyl-carrier protein] + NADP+ <=> Acetoacetyl-[acp] + NADPH + H+ (R04533, EC 1.1.1.100). Catalysed by 3-oxoacyl-[acyl-carrier protein] reductase: Hlac_2582.
3-Oxohexanoyl-[acp] <=> (3R)-3-Hydroxyhexanoyl-[acyl-carrier protein]. (3R)-3-Hydroxyhexanoyl-[acyl-carrier protein] + NADP+ <=> 3-Oxohexanoyl-[acp] + NADPH + H+ (R04953, EC 1.1.1.100). Catalysed by 3-oxoacyl-[acyl-carrier protein] reductase: Hlac_2582.
3-Oxooctanoyl-[acp] <=> (3R)-3-Hydroxyoctanoyl-[acyl-carrier protein]. (3R)-3-Hydroxyoctanoyl-[acyl-carrier protein] + NADP+ <=> 3-Oxooctanoyl-[acp] + NADPH + H+ (R04536, EC 1.1.1.100). Catalysed by 3-oxoacyl-[acyl-carrier protein] reductase: Hlac_2582.
3-Oxodecanoyl-[acp] <=> (3R)-3-Hydroxydecanoyl-[acyl-carrier protein]. (3R)-3-Hydroxydecanoyl-[acyl-carrier protein] + NADP+ <=> 3-Oxodecanoyl-[acp] + NADPH (R04534, EC 1.1.1.100). Catalysed by 3-oxoacyl-[acyl-carrier protein] reductase: Hlac_2582.
3-Oxododecanoyl-[acp] <=> (3R)-3-Hydroxydodecanoyl-[acyl-carrier protein]. (3R)-3-Hydroxydodecanoyl-[acyl-carrier protein] + NADP+ <=> 3-Oxododecanoyl-[acp] + NADPH + H+ (R04964, EC 1.1.1.100). Catalysed by 3-oxoacyl-[acyl-carrier protein] reductase: Hlac_2582.
3-Oxotetradecanoyl-[acp] <=> (3R)-3-Hydroxytetradecanoyl-[acyl-carrier protein]. (3R)-3-Hydroxytetradecanoyl-[acyl-carrier protein] + NADP+ <=> 3-Oxotetradecanoyl-[acp] + NADPH + H+ (R04566, EC 1.1.1.100). Catalysed by 3-oxoacyl-[acyl-carrier protein] reductase: Hlac_2582.
3-Oxohexadecanoyl-[acp] <=> (3R)-3-Hydroxypalmitoyl-[acyl-carrier protein]. (3R)-3-Hydroxypalmitoyl-[acyl-carrier protein] + NADP+ <=> 3-Oxohexadecanoyl-[acp] + NADPH + H+ (R04543, EC 1.1.1.100). Catalysed by 3-oxoacyl-[acyl-carrier protein] reductase: Hlac_2582.
Acetyl-CoA <=> Malonyl-CoA. ATP + Acetyl-CoA + HCO3- <=> ADP + Orthophosphate + Malonyl-CoA (R00742, EC 6.4.1.2). Catalysed by acetyl-CoA/propionyl-CoA/long-chain acyl-CoA carboxylase, biotin carboxylase, biotin carboxyl carrier protein: Hlac_2540; acetyl-CoA/propionyl-CoA carboxylase carboxyl transferase subunit: Hlac_2536; acetyl-CoA/propionyl-CoA carboxylase, PccX subunit: Hlac_2537.
trans,trans-Farnesyl diphosphate <=> Presqualene diphosphate. 2 trans,trans-Farnesyl diphosphate <=> Diphosphate + Presqualene diphosphate (R00702, EC 2.5.1.21). Catalysed by farnesyl-diphosphate farnesyltransferase: Hlac_1206.
Presqualene diphosphate <=> Squalene. Presqualene diphosphate + NADPH + H+ <=> Diphosphate + Squalene + NADP+ (R02872, EC 2.5.1.21). Catalysed by farnesyl-diphosphate farnesyltransferase: Hlac_1206.
Catechol <=> 2-Hydroxymuconate semialdehyde. Catechol + Oxygen <=> 2-Hydroxymuconate semialdehyde (R00816, EC 1.13.11.2). Catalysed by catechol 2,3-dioxygenase: Hlac_0509.
4-Methylcatechol <=> 2-Hydroxy-5-methyl-cis,cis-muconic semialdehyde. 4-Methylcatechol + Oxygen <=> 2-Hydroxy-5-methyl-cis,cis-muconic semialdehyde (R05295, EC 1.13.11.2). Catalysed by catechol 2,3-dioxygenase: Hlac_0509.
3-Oxo-OPC8-CoA <=> OPC6-CoA. OPC6-CoA + Acetyl-CoA <=> CoA + 3-Oxo-OPC8-CoA (R07891, EC 2.3.1.16). Catalysed by acetyl-CoA acyltransferase: Hlac_1850.
3-Oxo-OPC6-CoA <=> OPC4-CoA. OPC4-CoA + Acetyl-CoA <=> CoA + 3-Oxo-OPC6-CoA (R07895, EC 2.3.1.16). Catalysed by acetyl-CoA acyltransferase: Hlac_1850.
3-Oxo-OPC4-CoA <=> (+)-7-Isojasmonic acid CoA. (+)-7-Isojasmonic acid CoA + Acetyl-CoA <=> CoA + 3-Oxo-OPC4-CoA (R07899, EC 2.3.1.16). Catalysed by acetyl-CoA acyltransferase: Hlac_1850.
(2S)-Ethylmalonyl-CoA <=> (2R)-Ethylmalonyl-CoA (R09979, EC 5.1.99.1). Catalysed by methylmalonyl-CoA/ethylmalonyl-CoA epimerase: Hlac_1013.
2-Oxoglutarate <=> L-Glutamate. L-Glutamate + NADP+ + H2O <=> 2-Oxoglutarate + Ammonia + NADPH + H+ (R00248, EC 1.4.1.3). Catalysed by glutamate dehydrogenase (NAD(P)+): Hlac_0802, Hlac_1201.
D-Erythrose 4-phosphate + Glycerone phosphate <=> Sedoheptulose 1,7-bisphosphate. Sedoheptulose 1,7-bisphosphate <=> Glycerone phosphate + D-Erythrose 4-phosphate (R01829, EC 4.1.2.13). Catalysed by fructose-bisphosphate aldolase, class I: Hlac_2459.
D-Ribose 5-phosphate <=> D-Ribulose 5-phosphate (R01056, EC 5.3.1.6). Catalysed by ribose 5-phosphate isomerase A: Hlac_2632.
7,8-Dihydroneopterin <=> 6-(Hydroxymethyl)-7,8-dihydropterin. 7,8-Dihydroneopterin <=> Glycolaldehyde + 6-(Hydroxymethyl)-7,8-dihydropterin (R03504, EC 4.1.2.25). Catalysed by dihydroneopterin aldolase: Hlac_0062.
6-(Hydroxymethyl)-7,8-dihydropterin <=> 6-Hydroxymethyl-7,8-dihydropterin diphosphate. ATP + 6-(Hydroxymethyl)-7,8-dihydropterin <=> AMP + 6-Hydroxymethyl-7,8-dihydropterin diphosphate (R03503, EC 2.7.6.3). Catalysed by 2-amino-4-hydroxy-6-hydroxymethyldihydropteridine diphosphokinase: Hlac_1388.
6-(Hydroxymethyl)-7,8-dihydropterin <=> Dihydropteroate. 6-(Hydroxymethyl)-7,8-dihydropterin + 4-Aminobenzoate <=> Dihydropteroate + H2O (R03066, EC 2.5.1.15). Catalysed by dihydropteroate synthase: Hlac_1387; dihydrofolate synthase / dihydropteroate synthase: Hlac_0325.
6-Hydroxymethyl-7,8-dihydropterin diphosphate <=> Dihydropteroate. 6-Hydroxymethyl-7,8-dihydropterin diphosphate + 4-Aminobenzoate <=> Diphosphate + Dihydropteroate (R03067, EC 2.5.1.15). Catalysed by dihydropteroate synthase: Hlac_1387; dihydrofolate synthase / dihydropteroate synthase: Hlac_0325.
Dihydropteroate <=> Dihydrofolate. ATP + Dihydropteroate + L-Glutamate <=> ADP + Orthophosphate + Dihydrofolate (R02237, EC 6.3.2.12). Catalysed by dihydrofolate synthase / dihydropteroate synthase: Hlac_0325.
Dihydrofolate <=> Tetrahydrofolate. Tetrahydrofolate + NAD+ <=> Dihydrofolate + NADH + H+ (R00936, EC 1.5.1.3). Catalysed by dihydrofolate reductase: Hlac_0438, Hlac_2167.
Dihydrofolate <=> Tetrahydrofolate. Tetrahydrofolate + NADP+ <=> Dihydrofolate + NADPH + H+ (R00939, EC 1.5.1.3). Catalysed by dihydrofolate reductase: Hlac_0438, Hlac_2167.
5'-Methylthioadenosine <=> S-Methyl-5-thio-D-ribose 1-phosphate. 5'-Methylthioadenosine + Orthophosphate <=> Adenine + S-Methyl-5-thio-D-ribose 1-phosphate (R01402, EC 2.4.2.28). Catalysed by 5'-methylthioadenosine phosphorylase: Hlac_0422.
Geranylgeranyl diphosphate <=> Prephytoene diphosphate. 2 Geranylgeranyl diphosphate <=> Diphosphate + Prephytoene diphosphate (R02065, EC 2.5.1.32). Catalysed by 15-cis-phytoene synthase: Hlac_2476.
Prephytoene diphosphate <=> 15-cis-Phytoene. Prephytoene diphosphate <=> Diphosphate + 15-cis-Phytoene (R04218, EC 2.5.1.32). Catalysed by 15-cis-phytoene synthase: Hlac_2476.
5-Oxopentanoate <=> Glutarate. 5-Oxopentanoate + NAD+ + H2O <=> Glutarate + NADH + H+ (R02401, EC 1.2.1.20). Catalysed by succinate-semialdehyde dehydrogenase / glutarate-semialdehyde dehydrogenase: Hlac_1582.
(S)-2-Hydroxyglutarate <=> 2-Oxoglutarate. (S)-2-Hydroxyglutarate + Quinone <=> 2-Oxoglutarate + Hydroquinone (R12217, EC 1.1.5.13). Catalysed by (S)-2-hydroxyglutarate dehydrogenase: Hlac_2590.
Glutaryl-CoA <=> Crotonoyl-CoA. Glutaryl-CoA + Electron-transferring flavoprotein <=> Crotonoyl-CoA + Reduced electron-transferring flavoprotein + CO2 (R02488, EC 1.3.8.6). Catalysed by glutaryl-CoA dehydrogenase: Hlac_2578.
alpha-D-Glucose 6-phosphate <=> beta-D-Glucose 6-phosphate (R02739, EC 5.3.1.9). Catalysed by glucose-6-phosphate isomerase: Hlac_2287.
L-Glutamate <=> L-Glutamyl-tRNA(Glu). tRNA(Glu) + L-Glutamate + ATP <=> L-Glutamyl-tRNA(Glu) + Diphosphate + AMP (R05578, EC 6.1.1.17). Catalysed by glutamyl-tRNA synthetase: Hlac_2322.
